Cardiolipin Biosynthesis CL(18:0/20:4(5Z,8Z,11Z,14Z)/22:5(4Z,7Z,10Z,13Z,16Z)/20:4(5Z,8Z,11Z,14Z)) (SMP0078471, PW079487)

Organism: Bos taurus
Category: Metabolic

Summary:
Cardiolipin (CL) is an important component of the inner mitochondrial membrane where it constitutes about 20% of the total lipid composition. It is essential for the optimal function of numerous enzymes that are involved in mitochondrial energy metabolism. (Wikipedia) Cardiolipin biosynthesis occurs mainly in the mitochondria, but there also exists an alternative synthesis route for CDP-diacylglycerol that takes place in the endoplasmic reticulum. This second route may supplement this pathway. All membrane-localized enzymes are coloured dark green in the image. First, dihydroxyacetone phosphate (or glycerone phosphate) from glycolysis is used by the cytosolic enzyme glycerol-3-phosphate dehydrogenase [NAD(+)] to synthesize sn-glycerol 3-phosphate. Second, the mitochondrial outer membrane enzyme glycerol-3-phosphate acyltransferase esterifies an acyl-group to the sn-1 position of sn-glycerol 3-phosphate to form 1-acyl-sn-glycerol 3-phosphate (lysophosphatidic acid or LPA). Third, the enzyme 1-acyl-sn-glycerol-3-phosphate acyltransferase converts LPA into phosphatidic acid (PA or 1,2-diacyl-sn-glycerol 3-phosphate) by esterifying an acyl-group to the sn-2 position of the glycerol backbone. PA is then transferred to the inner mitochondrial membrane to continue cardiolipin synthesis. Fourth, magnesium-dependent phosphatidate cytidylyltransferase catalyzes the conversion of PA into CDP-diacylglycerol. Fifth, CDP-diacylglycerol--glycerol-3-phosphate 3-phosphatidyltransferase synthesizes phosphatidylglycerophosphate (PGP). Sixth, phosphatidylglycerophosphatase and protein-tyrosine phosphatase dephosphorylates PGP to form phosphatidylglycerol (PG). Last, cardiolipin synthase catalyzes the synthesis of cardiolipin by transferring a phosphatidyl group from a second CDP-diacylglycerol to PG. It requires a divalent metal cation cofactor.

Reactions:
1. NADH + Dihydroxyacetone phosphate + Hydrogen Ion => NAD + Glycerol 3-phosphate; catalysed by Glycerol-3-phosphate dehydrogenase [NAD(+)], cytoplasmic (GPD1)
2. Stearoyl-CoA + Glycerol 3-phosphate => Coenzyme A + LPA(18:0/0:0); catalysed by Dihydroxyacetone phosphate acyltransferase (GNPAT)
3. LPA(18:0/0:0) + Arachidonyl-CoA => Coenzyme A + PA(18:0/20:4(5Z,8Z,11Z,14Z)); catalysed by 1-acyl-sn-glycerol-3-phosphate acyltransferase delta (AGPAT4)
4. Transport: PA(18:0/20:4(5Z,8Z,11Z,14Z)) [Mitochondrial Outer Membrane] => PA(18:0/20:4(5Z,8Z,11Z,14Z)) [Mitochondrial Inner Membrane]
5. Cytidine triphosphate + PA(18:0/20:4(5Z,8Z,11Z,14Z)) => CDP-DG(18:0/20:4(5Z,8Z,11Z,14Z)) + Pyrophosphate; catalysed by Phosphatidate cytidylyltransferase 2 (CDS2); EC 2.7.7.41
6. CDP-DG(18:0/20:4(5Z,8Z,11Z,14Z)) + Glycerol 3-phosphate => PGP(18:0/20:4(5Z,8Z,11Z,14Z)) + Cytidine monophosphate; catalysed by CDP-diacylglycerol--glycerol-3-phosphate 3-phosphatidyltransferase, mitochondrial (PGS1); EC 2.7.8.5
7. PGP(18:0/20:4(5Z,8Z,11Z,14Z)) + Water => PG(18:0/20:4(5Z,8Z,11Z,14Z)) + Phosphate; catalysed by Protein tyrosine phosphatase, mitochondrial 1 (PTPMT1)
8. CDP-DG(22:5(4Z,7Z,10Z,13Z,16Z)/20:4(5Z,8Z,11Z,14Z)) + PG(18:0/20:4(5Z,8Z,11Z,14Z)) => Cytidine monophosphate + CL(18:0/20:4(5Z,8Z,11Z,14Z)/22:5(4Z,7Z,10Z,13Z,16Z)/20:4(5Z,8Z,11Z,14Z)); catalysed by CRLS1 protein (CRLS1)

Linked pathways:
Glycolysis via Dihydroxyacetone phosphate

Proteins:
Glycerol-3-phosphate dehydrogenase [NAD(+)], cytoplasmic (GPD1, Q5EA88); Phosphatidate cytidylyltransferase 2 (CDS2, A0JNC1); Dihydroxyacetone phosphate acyltransferase (GNPAT, A4IF87); CDP-diacylglycerol--glycerol-3-phosphate 3-phosphatidyltransferase, mitochondrial (PGS1, Q2KJ28); CRLS1 protein (CRLS1, A5PJS7); Protein tyrosine phosphatase, mitochondrial 1 (PTPMT1, Q2NKZ7); 1-acyl-sn-glycerol-3-phosphate acyltransferase delta (AGPAT4, Q5E9R2)

Metabolites:
Arachidonyl-CoA; CDP-DG(18:0/20:4(5Z,8Z,11Z,14Z)); CDP-DG(22:5(4Z,7Z,10Z,13Z,16Z)/20:4(5Z,8Z,11Z,14Z)); CL(18:0/20:4(5Z,8Z,11Z,14Z)/22:5(4Z,7Z,10Z,13Z,16Z)/20:4(5Z,8Z,11Z,14Z)); Coenzyme A; Cytidine monophosphate; Cytidine triphosphate; Dihydroxyacetone phosphate; Glycerol 3-phosphate; Hydrogen Ion; LPA(18:0/0:0); NAD; NADH; PA(18:0/20:4(5Z,8Z,11Z,14Z)); PG(18:0/20:4(5Z,8Z,11Z,14Z)); PGP(18:0/20:4(5Z,8Z,11Z,14Z)); Phosphate; Pyrophosphate; Stearoyl-CoA; Water